Sphingolipid Metabolism in an organism or community that the file does not name
Subsystem of iANig1029 (ZenglerLab/AspergillusGEM), a genome-scale metabolic model of an organism or community that the file does not name. It holds 56 reactions and 13 genes.

- H2O + 0.01 Mannose inositol P 2 ceramide ceramide 1 24C yeast specific => H+ + Ceramide 1 Sphinganinen C240 + Mannose inositol P 2 in the _c. Mannose  inositol P 2 ceramide  ceramide 1  24C  phospholipase C, encoded by ANiger1015_9358.
- H+ + NADPH + O2 + Ceramide 1 Sphinganinen C240 => H2O + NADP+ + Ceramide 2 Phytosphingosinen C240 in the _c. Ceramide 1 hydroxylase  24C, encoded by ANiger1015_2389.
- H+ + NADPH + O2 + Ceramide 2 Phytosphingosinen C240 => H2O + NADP+ + Ceramide 3 Phytosphingosinen C240OH in the _c. Ceramide 3 synthase  24C, encoded by ANiger1015_9303 or ANiger1015_8442.
- Ceramide 3 Phytosphingosinen C240OH + 0.01 Phosphatidyl 1D myo inositol yeast specific => 0.01 1 2 Diacylglycerol yeast specific + 0.01 Inositol phosphorylceramide ceramide 3 24C yeast specific in the _c. Inositol phosphorylceramide synthase  ceramide 3  24C   yeast specific, encoded by ANiger1015_7396.
- H2O + 0.01 Inositol phosphorylceramide ceramide 3 24C yeast specific => H+ + 1D-myo-Inositol 1-phosphate + Ceramide 3 Phytosphingosinen C240OH in the _c. Inositol phosphorylceramide  ceramide 3  24C  phospholipase C, encoded by ANiger1015_9358.
- GDP-D-mannose + 0.01 Inositol phosphorylceramide ceramide 3 24C yeast specific => GDP + H+ + 0.01 Mannose inositol phosphorylceramide ceramide 3 24C yeast specific in the _c. Mannose inositol phosphorylceramide synthase  ceramide 3  24C   yeast specific, encoded by ANiger1015_3962.
- H2O + 0.01 Mannose inositol phosphorylceramide ceramide 3 24C yeast specific => H+ + Ceramide 3 Phytosphingosinen C240OH + Mannose 1D myo Inositol 1 phosphate in the _c. Mannose inositol phosphorylceramide  ceramide 3  24C  phospholipase C, encoded by ANiger1015_9358.
- Ceramide 2 Phytosphingosinen C240 + 0.01 Phosphatidyl 1D myo inositol yeast specific => 0.01 1 2 Diacylglycerol yeast specific + 0.01 Inositol phosphorylceramide ceramide 2 24C yeast specific in the _c. Inositol phosphorylceramide synthase  ceramide 2  24C   yeast specific, encoded by ANiger1015_7396.
- H2O + 0.01 Inositol phosphorylceramide ceramide 2 24C yeast specific => H+ + 1D-myo-Inositol 1-phosphate + Ceramide 2 Phytosphingosinen C240 in the _c. Inositol phosphorylceramide  ceramide 2  24C  phospholipase C, encoded by ANiger1015_9358.
- GDP-D-mannose + 0.01 Inositol phosphorylceramide ceramide 2 24C yeast specific => GDP + H+ + 0.01 Mannose inositol phosphorylceramide ceramide 2 24C yeast specific in the _c. Mannose inositol phosphorylceramide synthase  ceramide 2  24C   yeast specific, encoded by ANiger1015_3962.
- H2O + 0.01 Mannose inositol phosphorylceramide ceramide 2 24C yeast specific => H+ + Ceramide 2 Phytosphingosinen C240 + Mannose 1D myo Inositol 1 phosphate in the _c. Mannose inositol phosphorylceramide  ceramide 2  24C  phospholipase C, encoded by ANiger1015_9358.
- Ceramide 1 Sphinganinen C240 + 0.01 Phosphatidyl 1D myo inositol yeast specific => 0.01 1 2 Diacylglycerol yeast specific + 0.01 Inositol phosphorylceramide ceramide 1 24C yeast specific in the _c. Inositol phosphorylceramide synthase  ceramide 1  24C   yeast specific, encoded by ANiger1015_7396.
- H2O + 0.01 Inositol phosphorylceramide ceramide 1 24C yeast specific => H+ + 1D-myo-Inositol 1-phosphate + Ceramide 1 Sphinganinen C240 in the _c. Inositol phosphorylceramide  ceramide 1  24C  phospholipase C, encoded by ANiger1015_9358.
- GDP-D-mannose + 0.01 Inositol phosphorylceramide ceramide 1 24C yeast specific => GDP + H+ + 0.01 Mannose inositol phosphorylceramide ceramide 1 24C yeast specific in the _c. Mannose inositiol phophorylceramide synthase  ceramide 1  24C   yeast specific, encoded by ANiger1015_3962.
- H2O + 0.01 Mannose inositol phosphorylceramide ceramide 1 24C yeast specific => H+ + Ceramide 1 Sphinganinen C240 + Mannose 1D myo Inositol 1 phosphate in the _c. Mannose inositol phosphorylceramide  ceramide 1  24C  phospholipase C, encoded by ANiger1015_9358.
- H2O + 0.01 Mannose inositol P 2 ceramide ceramide 1 26C yeast specific => H+ + Ceramide 1 Sphinganinen C260 + Mannose inositol P 2 in the _c. Mannose  inositol P 2 ceramide  ceramide 1  26C  phospholipase C, encoded by ANiger1015_9358.
- H+ + NADPH + O2 + Ceramide 1 Sphinganinen C260 => H2O + NADP+ + Ceramide 2 Phytosphingosinen C260 in the _c. Ceramide 1 hydroxylase  26C, encoded by ANiger1015_2389.
- H+ + NADPH + O2 + Ceramide 2 Phytosphingosinen C260 => H2O + NADP+ + Ceramide 3 Phytosphingosinen C260OH in the _c. Ceramide 3 synthase  26C, encoded by ANiger1015_9303 or ANiger1015_8442.
- Ceramide 3 Phytosphingosinen C260OH + 0.01 Phosphatidyl 1D myo inositol yeast specific => 0.01 1 2 Diacylglycerol yeast specific + 0.01 Inositol phosphorylceramide ceramide 3 26C yeast specific in the _c. Inositol phosphorylceramide synthase  ceramide 3  26C   yeast specific, encoded by ANiger1015_7396.
- H2O + 0.01 Inositol phosphorylceramide ceramide 3 26C yeast specific => H+ + 1D-myo-Inositol 1-phosphate + Ceramide 3 Phytosphingosinen C260OH in the _c. Inositol phosphorylceramide  ceramide 3  26C  phospholipase C, encoded by ANiger1015_9358.
- GDP-D-mannose + 0.01 Inositol phosphorylceramide ceramide 3 26C yeast specific => GDP + H+ + 0.01 Mannose inositol phosphorylceramide ceramide 3 26C in the _c. Mannose inositol phosphorylceramide synthase  ceramide 3  26C   yeast specific, encoded by ANiger1015_3962.
- H2O + 0.01 Mannose inositol phosphorylceramide ceramide 3 26C => H+ + Ceramide 3 Phytosphingosinen C260OH + Mannose 1D myo Inositol 1 phosphate in the _c. Mannose inositol phosphorylceramide  ceramide 3  26C  phospholipase C, encoded by ANiger1015_9358.
- Ceramide 2 Phytosphingosinen C260 + 0.01 Phosphatidyl 1D myo inositol yeast specific => 0.01 1 2 Diacylglycerol yeast specific + 0.01 Inositol phosphorylceramide ceramide 2 26C yeast specific in the _c. Inositol phosphoryceramide synthase  ceramide 2  26C   yeast specific, encoded by ANiger1015_7396.
- H2O + 0.01 Inositol phosphorylceramide ceramide 2 26C yeast specific => H+ + 1D-myo-Inositol 1-phosphate + Ceramide 2 Phytosphingosinen C260 in the _c. Inositol phosphorylceramide  ceramide 2  26C  phospholipase C, encoded by ANiger1015_9358.
- GDP-D-mannose + 0.01 Inositol phosphorylceramide ceramide 2 26C yeast specific => GDP + H+ + 0.01 Mannose inositol phosphorylceramide ceramide 2 26C yeast specific in the _c. Mannose inositol phosphorylceramide synthase  ceramide 2  26C   yeast specific, encoded by ANiger1015_3962.
- H2O + 0.01 Mannose inositol phosphorylceramide ceramide 2 26C yeast specific => H+ + Ceramide 2 Phytosphingosinen C260 + Mannose 1D myo Inositol 1 phosphate in the _c. Mannose inositol phosphorylceramide  ceramide 2  26C  phospholipase C, encoded by ANiger1015_9358.
- Ceramide 1 Sphinganinen C260 + 0.01 Phosphatidyl 1D myo inositol yeast specific => 0.01 1 2 Diacylglycerol yeast specific + 0.01 Inositol phosphorylceramide ceramide 1 26C yeast specific in the _c. Inositol phosphorylceramide synthase  ceramide 1  26C   yeast specific, encoded by ANiger1015_7396.
- H2O + 0.01 Inositol phosphorylceramide ceramide 1 26C yeast specific => H+ + 1D-myo-Inositol 1-phosphate + Ceramide 1 Sphinganinen C260 in the _c. Inositol phosphorylceramide  ceramide 1  26C  phospholipase C, encoded by ANiger1015_9358.
- GDP-D-mannose + 0.01 Inositol phosphorylceramide ceramide 1 26C yeast specific => GDP + H+ + 0.01 Mannose inositol phosphorylceramide ceramide 1 26C yeast specific in the _c. Mannose inositol phosphorylceramide synthase  ceramide 1  26C   yeast specific, encoded by ANiger1015_3962.
- H2O + 0.01 Mannose inositol phosphorylceramide ceramide 1 26C yeast specific => H+ + Ceramide 1 Sphinganinen C260 + Mannose 1D myo Inositol 1 phosphate in the _c. Mannose inositol phosphorylceramide  ceramide 1  26C  phospholipase C, encoded by ANiger1015_9358.
- H2O + 0.01 Mannose inositol P 2 ceramide ceramide 2 24C yeast specific => H+ + Ceramide 2 Phytosphingosinen C240 + Mannose inositol P 2 in the _c. Mannose  inositol P 2 ceramide  ceramide 2  24C  phospholipase C, encoded by ANiger1015_9358.
- H2O + 0.01 Mannose inositol P 2 ceramide ceramide 2 26C yeast specific => H+ + Ceramide 2 Phytosphingosinen C260 + Mannose inositol P 2 in the _c. Mannose  inositol P 2 ceramide  ceramide 2  26C  phospholipase C, encoded by ANiger1015_9358.
- H2O + 0.01 Mannose inositol P 2 ceramide ceramide 3 24C yeast specific => H+ + Ceramide 3 Phytosphingosinen C240OH + Mannose inositol P 2 in the _c. Mannose  inositol P 2 ceramide  ceramide 3  24C  phospholipase C, encoded by ANiger1015_9358.
- H2O + 0.01 Mannose inositol P 2 ceramide ceramide 3 26C yeast specific => H+ + Ceramide 3 Phytosphingosinen C260OH + Mannose inositol P 2 in the _c. Mannose  inositol P 2 ceramide  ceramide 3  26C  phospholipase C, encoded by ANiger1015_9358.
- H2O + Sphinganine 1 phosphate => Phosphate + Sphinganine in the _r. Sphingoid base phosphate phosphatase  sphinganine 1 phosphatase   endoplasmic reticulum (EC 3.1.3, 3.1.3.-, 3.1.3.4), encoded by ANiger1015_8840.
- Sphinganine + Tetracosanoyl CoA n C240CoA => CoA + H+ + Ceramide 1 Sphinganinen C240 in the _r. Ceramide 1 synthase  24C   endoplasmic reticular, encoded by ANiger1015_9303 or ANiger1015_8442.
- CoA + H+ + Ceramide 1 Sphinganinen C240 => Sphinganine + Tetracosanoyl CoA n C240CoA in the _r. Alkaline ceramidase  ceramide 1   endoplasmic reticulum, encoded by ANiger1015_2186 or ANiger1015_2112 or ANiger1015_2186.
- Hexacosanoyl CoA n C260CoA + Sphinganine => CoA + H+ + Ceramide 1 Sphinganinen C260 in the _r. Ceramide 1 synthase  26C   endoplasmic reticular, encoded by ANiger1015_9303 or ANiger1015_8442.
- CoA + H+ + Ceramide 1 Sphinganinen C260 => Hexacosanoyl CoA n C260CoA + Sphinganine in the _r. Alkaline ceramidase  ceramide 1   endoplasmic reticulum, encoded by ANiger1015_2186 or ANiger1015_2112 or ANiger1015_2186.
- Hexacosanoyl CoA n C260CoA + Phytosphingosine => CoA + H+ + Ceramide 2 Phytosphingosinen C260 in the _r. Ceramide 2 synthase  26C   endoplasmic reticular, encoded by ANiger1015_9303 or ANiger1015_8442.
- CoA + H+ + Ceramide 2 Phytosphingosinen C260 => Hexacosanoyl CoA n C260CoA + Phytosphingosine in the _r. Alkaline ceramidase  ceramide 2   endoplasmic reticulum, encoded by ANiger1015_2186 or ANiger1015_2112 or ANiger1015_2186.
- Phytosphingosine + Tetracosanoyl CoA n C240CoA => CoA + H+ + Ceramide 2 Phytosphingosinen C240 in the _r. Ceramide 2 synthase  24C   endoplasmic reticular, encoded by ANiger1015_9303 or ANiger1015_8442.
- CoA + H+ + Ceramide 2 Phytosphingosinen C240 => Phytosphingosine + Tetracosanoyl CoA n C240CoA in the _r. Alkaline ceramidase  ceramide 2   endoplasmic reticulum, encoded by ANiger1015_2186 or ANiger1015_2112 or ANiger1015_2186.
- H2O + Phytosphingosine 1 phosphate => Phosphate + Phytosphingosine in the _r. Sphingoid base phosphate phosphatase  phytosphingosine 1 phosphate   endoplasmic reticulum (EC 3.1.3), no gene assigned.
- H+ + Palmitoyl-CoA (n-C16:0CoA) + L-Serine => CO2 + CoA + 3 Dehydrosphinganine in the _c. Serine C palmitoyltransferase (EC 2.3.1.50), encoded by ANiger1015_10911.
- H+ + NADPH + 3 Dehydrosphinganine => NADP+ + Sphinganine in the _c. 3 Dehydrosphinganine reductase (EC 1.1.1.102), encoded by ANiger1015_11022.
- Sphinganine + Tetracosanoyl CoA n C240CoA => CoA + H+ + Ceramide 1 Sphinganinen C240 in the _c. Ceramide 1 synthase  24C, encoded by ANiger1015_9303 or ANiger1015_8442.
- Hexacosanoyl CoA n C260CoA + Sphinganine => CoA + H+ + Ceramide 1 Sphinganinen C260 in the _c. Ceramide 1 synthase  26C, encoded by ANiger1015_9303 or ANiger1015_8442.
- H+ + NADPH + O2 + Sphinganine => H2O + NADP+ + Phytosphingosine in the _c. Phytosphingosine synthesis (EC 1.14.13.169), encoded by ANiger1015_2389.
- Phytosphingosine + Tetracosanoyl CoA n C240CoA => CoA + H+ + Ceramide 2 Phytosphingosinen C240 in the _c. Ceramide 2 synthase  24C, encoded by ANiger1015_9303 or ANiger1015_8442.
- Hexacosanoyl CoA n C260CoA + Phytosphingosine => CoA + H+ + Ceramide 2 Phytosphingosinen C260 in the _c. Ceramide 2 synthase  26C, encoded by ANiger1015_9303 or ANiger1015_8442.
- ATP + Phytosphingosine => ADP + H+ + Phytosphingosine 1 phosphate in the _c. Sphingolipid long chain base kinase  phytosphingosine (EC 2.7.1.91), encoded by ANiger1015_644.
- Phytosphingosine 1 phosphate => 2 Hydroxy hexadecanal + Ethanolamine phosphate in the _c. Phytosphingosine phosphate lyase (EC 4.1.2.27), encoded by ANiger1015_8893.
- ATP + Sphinganine => ADP + H+ + Sphinganine 1 phosphate in the _c. Sphingolipid long chain base kinase  sphinganine (EC 2.7.1.91), encoded by ANiger1015_644.
- Sphinganine 1 phosphate => Ethanolamine phosphate in the _c. sphinganine 1-phosphate aldolase, encoded by ANiger1015_8893.
- Sphingosine 1-phosphate => Ethanolamine phosphate + Hexadecenal in the _c. sphingosine 1-phosphate aldolase, encoded by ANiger1015_8893.